Methionine Metabolism in an organism or community that the file does not name
Subsystem of m_model_modified (jdtibochab/coralme-models), a genome-scale metabolic model of an organism or community that the file does not name. It holds 8 reactions and 7 genes.

1. S-adenosylhomocysteine nucleosidase (AHCYSNS), EC 3.2.2.9
   S-Adenosyl-L-homocysteine + H2O -> Adenine + S-Ribosyl-L-homocysteine  (cytosol)
   Genes: CLJU_c10700

2. S-ribosylhomocysteine cleavage enzyme (RHCCE), EC 4.4.1.21
   S-Ribosyl-L-homocysteine -> 4,5-dihydroxy-2,3-pentanedione + L-Homocysteine  (cytosol)
   Genes: CLJU_c23480

3. 4,5-dihydroxy-2,3-pentanedione cyclization (spontaneous) (DHPTDCs2)
   4,5-dihydroxy-2,3-pentanedione -> (2R,4S)-2-methyl-2,4-dihydroxydihydrofuran-3-one  (cytosol)

4. (2R,4S)-2-methyl-2,3,3,4-tetrahydroxytetrahydrofuran synthesis (spontaneous) (MTHTHFSs)
   H2O + (2R,4S)-2-methyl-2,4-dihydroxydihydrofuran-3-one -> (2R,4S)-2-methyl-2,3,3,4-tetrahydroxytetrahydrofuran  (cytosol)

5. methionine synthase (METS), EC 2.1.1.13
   5-Methyltetrahydrofolate + L-Homocysteine -> H+ + L-Methionine + 5,6,7,8-Tetrahydrofolate  (cytosol)
   Genes: CLJU_c06650

6. methionine adenosyltransferase (METAT), EC 2.5.1.6
   ATP + H2O + L-Methionine -> S-Adenosyl-L-methionine + Phosphate + Diphosphate  (cytosol)
   Genes: CLJU_c23550 or CLJU_c02580

7. cystathionine b-lyase (CYSTL), EC 4.4.1.8
   L-Cystathionine [cytosol] + H2O [cytosol] -> L-Homocysteine [cytosol] + Ammonium [cytosol] + Pyruvate [[]
   Genes: CLJU_c27610

8. homoserine O-succinyltransferase (HSST), EC 2.3.1.46
   L-Homoserine + Succinyl-CoA -> CoA + O-Succinyl-L-homoserine  (cytosol)
   Genes: CLJU_c24330